Purine and Pyrimidine Biosynthesis in an organism or community that the file does not name
Subsystem of MegaModel for ASV00239;seqs=120783;samples=1230 from 2 members (ModelSEED/MicrobiomeNotebooks), a genome-scale metabolic model of an organism or community that the file does not name. It holds 19 reactions and 27 genes.
The model file names no subsystems; reactions are grouped by the subsystem or pathway that their identifiers have in BiGG, VMH, KEGG or MetaCyc, so a group may be only a fragment of its pathway.

- L-aspartate + IMP + GTP => GDP + N6-(1,2-Dicarboxyethyl)-AMP + 2 H+ + phosphate in the cytosol. Adenylosuccinate Synthase (EC 6.3.4.4), encoded by A4V00_RS14640.
- N6-(1,2-Dicarboxyethyl)-AMP <=> Fumarate + AMP in the cytosol. adenylsuccinate lyase (EC 4.3.2.2), encoded by A4V00_RS14630.
- (S)-2-[5-Amino-1-(5-phospho-D-ribosyl)imidazole-4-carboxamido]succinate <=> 5-Amino-1-(5-Phospho-D-ribosyl)imidazole-4-carboxamide + Fumarate in the cytosol. adenylosuccinate lyase (EC 4.3.2.2), encoded by A4V00_RS14630.
- 10-Formyltetrahydrofolate + 5-Amino-1-(5-Phospho-D-ribosyl)imidazole-4-carboxamide <=> 5-Formamido-1-(5-phospho-D-ribosyl)imidazole-4-carboxamide + 5,6,7,8-Tetrahydrofolate in the cytosol. Phosphoribosylaminoimidazolecarboxamide Formyltransferase (EC 2.1.2.3), encoded by A4V00_RS17170 and A4V00_RS17170.
- H2O + IMP <=> 5-Formamido-1-(5-phospho-D-ribosyl)imidazole-4-carboxamide in the cytosol. IMP Cyclohydrolase (EC 2.1.2.3, 3.5.4.10), encoded by A4V00_RS17170 and A4V00_RS17170.
- Carbamoyl phosphate + L-aspartate => N-Carbamoyl-L-aspartate + H+ + phosphate in the cytosol. aspartate carbamoyltransferase (EC 2.1.3.2), encoded by A4V00_RS07460 or A4V00_RS07470.
- (S)-dihydroorotate + H2O <=> N-Carbamoyl-L-aspartate + H+ in the cytosol. Dihydroorotase (EC 3.5.2.3), encoded by A4V00_RS00685 or A4V00_RS17115.
- ATP + L-glutamine + H2O + UTP => ADP + CTP + L-glutamate + 2 H+ + phosphate in the cytosol. CTP Synthase (Glutamine) (EC 6.3.4.2), encoded by A4V00_RS15435.
- (S)-dihydroorotate + Ubiquinone-8 => Orotate + Ubiquinol-8 in the cytosol. dihydoorotic acid dehydrogenase (quinone8) (EC 1.3.5.2), encoded by A4V00_RS14755 and A4V00_RS14750.
- (S)-dihydroorotate + Menaquinone 8 => Menaquinol 8 + Orotate in the cytosol. dihydroorotic acid (menaquinone-8) (EC 1.3.5.2), encoded by A4V00_RS14750 and A4V00_RS14755.
- L-glutamine + H2O + 5-Phospho-alpha-D-ribose 1-diphosphate => 5-Phospho-beta-D-ribosylamine + L-glutamate + Diphosphate in the cytosol. Glutamine Phosphoribosyldiphosphate Amidotransferase (EC 2.4.2.14), encoded by A4V00_RS03790 or A4V00_RS15555.
- H2O + IMP + NAD+ => H+ + NADH + Xanthosine 5-phosphate in the cytosol. IMP Dehydrogenase (EC 1.1.1.205), encoded by A4V00_RS09210.
- Xanthosine 5-phosphate + ATP + L-glutamine + H2O => AMP + L-glutamate + GMP + 2 H+ + Diphosphate in the cytosol. GMP Synthase (EC 6.3.5.2), encoded by A4V00_RS15770 or A4V00_RS00135 or A4V00_RS02345.
- dATP + GMP <=> dADP + GDP in the cytosol. guanylate kinase (GMPdATP) (EC 2.7.4.8), encoded by A4V00_RS02500.
- Orotidine 5-phosphate + H+ => CO2 + UMP in the cytosol. Orotidine-5-Phosphate Decarboxylase (EC 4.1.1.23), encoded by A4V00_RS17120.
- 5-amino-1-(5-phospho-D-ribosyl)imidazole-4-carboxylate + L-aspartate + ATP => (S)-2-[5-Amino-1-(5-phospho-D-ribosyl)imidazole-4-carboxamido]succinate + ADP + H+ + phosphate in the cytosol. phosphoribosylaminoimidazolesuccinocarboxamide synthase (EC 6.3.2.6), encoded by A4V00_RS08420.
- ATP + N2-Formyl-N1-(5-phospho-D-ribosyl)glycinamide + L-glutamine + H2O => ADP + 2-(Formamido)-N1-(5-phospho-D-ribosyl)acetamidine + L-glutamate + H+ + phosphate in the cytosol. Phosphoribosylformylglycinamidine Synthase (EC 6.3.5.3), encoded by unknown gene and A4V00_RS09380 and A4V00_RS09380.
- 2-(Formamido)-N1-(5-phospho-D-ribosyl)acetamidine + ATP => ADP + 5-amino-1-(5-phospho-D-ribosyl)imidazole + 2 H+ + phosphate in the cytosol. phosphoribosylaminoimidazole synthase (EC 6.3.3.1), encoded by A4V00_RS17185.
- alpha-D-Ribose 5-phosphate + uracil <=> Pseudouridine 5-phosphate + H2O in the cytosol. yUMP synthetase (EC 4.2.1.70), encoded by (A4V00_RS10060 and A4V00_RS11075) or (A4V00_RS04665 and unknown genes and (A4V00_RS04485 or A4V00_RS02520) and A4V00_RS06190).